# Lipoic acid metabolism - Listeria monocytogenes serotype 7 SLCC2482
KEGG pathway lmz00785
Organism: Listeria monocytogenes serotype 7 SLCC2482 (Prokaryotes > Bacteria > Bacilli > Listeria)
Derived from the reference map by orthology, which does not show that the pathway is active here.
Class: Metabolism > Metabolism of cofactors and vitamins

Pyruvate oxidation, pyruvate => acetyl-CoA (module M00307, complete in this genome)
(1) Pyruvate + Thiamin diphosphate => 2-(alpha-Hydroxyethyl)thiamine diphosphate. Pyruvate + Thiamin diphosphate <=> 2-(alpha-Hydroxyethyl)thiamine diphosphate + CO2 (R00014, EC 1.2.4.1). Catalysed by pyruvate dehydrogenase E1 component subunit alpha: pdhA (LMOSLCC2482_1099); pyruvate dehydrogenase E1 component subunit beta: pdhB (LMOSLCC2482_1100).
(2) 2-(alpha-Hydroxyethyl)thiamine diphosphate + Enzyme N6-(lipoyl)lysine <=> [Dihydrolipoyllysine-residue acetyltransferase] S-acetyldihydrolipoyllysine + Thiamin diphosphate (R03270, EC 1.2.4.1). Catalysed by pyruvate dehydrogenase E1 component subunit alpha: pdhA; pyruvate dehydrogenase E1 component subunit beta: pdhB.
(3) [Dihydrolipoyllysine-residue acetyltransferase] S-acetyldihydrolipoyllysine => Acetyl-CoA + Enzyme N6-(dihydrolipoyl)lysine. Acetyl-CoA + Enzyme N6-(dihydrolipoyl)lysine <=> CoA + [Dihydrolipoyllysine-residue acetyltransferase] S-acetyldihydrolipoyllysine (R02569, EC 2.3.1.12). Catalysed by pyruvate dehydrogenase E2 component (dihydrolipoyllysine-residue acetyltransferase): pdhC (LMOSLCC2482_1101).
  Alternative to steps 1-3: Pyruvate => Acetyl-CoA. Pyruvate + CoA + NAD+ <=> Acetyl-CoA + CO2 + NADH + H+ (R00209, EC 1.2.1.104). Catalysed by pyruvate dehydrogenase E1 component subunit alpha: pdhA; pyruvate dehydrogenase E1 component subunit beta: pdhB; dihydrolipoyl dehydrogenase: pdhD (LMOSLCC2482_1102), LMOSLCC2482_1423; pyruvate dehydrogenase E2 component (dihydrolipoyllysine-residue acetyltransferase): pdhC. Alternatively: 2 Reduced ferredoxin + Acetyl-CoA + CO2 + 2 H+ <=> 2 Oxidized ferredoxin + Pyruvate + CoA (R01196, EC 1.2.7.1). Catalysed by pyruvate-ferredoxin/flavodoxin oxidoreductase: LMOSLCC2482_0870. Alternatively: Pyruvate + CoA + Oxidized flavodoxin <=> Acetyl-CoA + CO2 + Reduced flavodoxin (R10866, EC 1.2.8.1). Catalysed by pyruvate-ferredoxin/flavodoxin oxidoreductase: LMOSLCC2482_0870.
(4) Enzyme N6-(dihydrolipoyl)lysine <=> Enzyme N6-(lipoyl)lysine. Enzyme N6-(dihydrolipoyl)lysine + NAD+ <=> Enzyme N6-(lipoyl)lysine + NADH + H+ (R07618, EC 1.8.1.4). Catalysed by dihydrolipoyl dehydrogenase: pdhD, LMOSLCC2482_1423.

Glycine cleavage system (module M00621, complete in this genome)
(1) Glycine + Lipoylprotein <=> [Protein]-S8-aminomethyldihydrolipoyllysine + CO2 (R03425, EC 1.4.4.2). Catalysed by glycine cleavage system P protein (glycine dehydrogenase) subunit 1: gcvP1 (LMOSLCC2482_1401); glycine cleavage system P protein (glycine dehydrogenase) subunit 2: gcvP2 (LMOSLCC2482_1402).
(2) [Protein]-S8-aminomethyldihydrolipoyllysine + Tetrahydrofolate <=> Dihydrolipoylprotein + 5,10-Methylenetetrahydrofolate + Ammonia (R04125, EC 2.1.2.10). Catalysed by glycine cleavage system T protein (aminomethyltransferase): gcvT (LMOSLCC2482_1400).
(3) Dihydrolipoylprotein <=> Lipoylprotein. Dihydrolipoylprotein + NAD+ <=> Lipoylprotein + NADH + H+ (R03815, EC 1.8.1.4). Catalysed by dihydrolipoyl dehydrogenase: pdhD, LMOSLCC2482_1423.
(4) From the substrate of step 2: Glycine + Tetrahydrofolate => Ammonia + 5,10-Methylenetetrahydrofolate. Glycine + Tetrahydrofolate + NAD+ <=> 5,10-Methylenetetrahydrofolate + Ammonia + CO2 + NADH + H+ (R01221, EC 1.4.1.27). Catalysed by glycine cleavage system P protein (glycine dehydrogenase) subunit 1: gcvP1; glycine cleavage system P protein (glycine dehydrogenase) subunit 2: gcvP2; dihydrolipoyl dehydrogenase: pdhD, LMOSLCC2482_1423; glycine cleavage system T protein (aminomethyltransferase): gcvT; glycine cleavage system H protein: gcvH (LMOSLCC2482_2427).

Further reactions
  Links Enzyme N6-(dihydrolipoyl)lysine + 2-Methylpropanoyl-CoA and [Dihydrolipoyllysine-residue (2-methylpropanoyl)transferase] S-(2-methylpropanoyl)dihydrolipoyllysine. 2-Methylpropanoyl-CoA + Enzyme N6-(dihydrolipoyl)lysine <=> CoA + [Dihydrolipoyllysine-residue (2-methylpropanoyl)transferase] S-(2-methylpropanoyl)dihydrolipoyllysine (R02662, EC 2.3.1.168). Catalysed by 2-oxoisovalerate dehydrogenase E2 component (dihydrolipoyl transacylase): bfmBB (LMOSLCC2482_1426).
  Links Enzyme N6-(dihydrolipoyl)lysine + (S)-2-Methylbutanoyl-CoA and [Dihydrolipoyllysine-residue (2-methylpropanoyl)transferase] S-(2-methylbutanoyl)dihydrolipoyllysine. (S)-2-Methylbutanoyl-CoA + Enzyme N6-(dihydrolipoyl)lysine <=> CoA + [Dihydrolipoyllysine-residue (2-methylpropanoyl)transferase] S-(2-methylbutanoyl)dihydrolipoyllysine (R03174, EC 2.3.1.168). Catalysed by 2-oxoisovalerate dehydrogenase E2 component (dihydrolipoyl transacylase): bfmBB.
  Links Enzyme N6-(dihydrolipoyl)lysine + 3-Methylbutanoyl-CoA and [Dihydrolipoyllysine-residue (2-methylpropanoyl)transferase] S-(3-methylbutanoyl)dihydrolipoyllysine. 3-Methylbutanoyl-CoA + Enzyme N6-(dihydrolipoyl)lysine <=> CoA + [Dihydrolipoyllysine-residue (2-methylpropanoyl)transferase] S-(3-methylbutanoyl)dihydrolipoyllysine (R04097, EC 2.3.1.168). Catalysed by 2-oxoisovalerate dehydrogenase E2 component (dihydrolipoyl transacylase): bfmBB.
  Links Thiamin diphosphate + 3-Methyl-2-oxobutanoic acid and 2-Methyl-1-hydroxypropyl-ThPP. 3-Methyl-2-oxobutanoic acid + Thiamin diphosphate <=> 2-Methyl-1-hydroxypropyl-ThPP + CO2 (R07599, EC 1.2.4.4). Catalysed by 2-oxoisovalerate dehydrogenase E1 component subunit alpha: bfmBAA (LMOSLCC2482_1424); 2-oxoisovalerate dehydrogenase E1 component subunit beta: bfmBAB (LMOSLCC2482_1425).
  Links 2-Methyl-1-hydroxypropyl-ThPP + Enzyme N6-(lipoyl)lysine and Thiamin diphosphate + [Dihydrolipoyllysine-residue (2-methylpropanoyl)transferase] S-(2-methylpropanoyl)dihydrolipoyllysine. 2-Methyl-1-hydroxypropyl-ThPP + Enzyme N6-(lipoyl)lysine <=> [Dihydrolipoyllysine-residue (2-methylpropanoyl)transferase] S-(2-methylpropanoyl)dihydrolipoyllysine + Thiamin diphosphate (R07600, EC 1.2.4.4). Catalysed by 2-oxoisovalerate dehydrogenase E1 component subunit alpha: bfmBAA; 2-oxoisovalerate dehydrogenase E1 component subunit beta: bfmBAB.
  Links Thiamin diphosphate + 4-Methyl-2-oxopentanoate and 3-Methyl-1-hydroxybutyl-ThPP. 4-Methyl-2-oxopentanoate + Thiamin diphosphate <=> 3-Methyl-1-hydroxybutyl-ThPP + CO2 (R07601, EC 1.2.4.4). Catalysed by 2-oxoisovalerate dehydrogenase E1 component subunit alpha: bfmBAA; 2-oxoisovalerate dehydrogenase E1 component subunit beta: bfmBAB.
  Links 3-Methyl-1-hydroxybutyl-ThPP + Enzyme N6-(lipoyl)lysine and Thiamin diphosphate + [Dihydrolipoyllysine-residue (2-methylpropanoyl)transferase] S-(3-methylbutanoyl)dihydrolipoyllysine. 3-Methyl-1-hydroxybutyl-ThPP + Enzyme N6-(lipoyl)lysine <=> [Dihydrolipoyllysine-residue (2-methylpropanoyl)transferase] S-(3-methylbutanoyl)dihydrolipoyllysine + Thiamin diphosphate (R07602, EC 1.2.4.4). Catalysed by 2-oxoisovalerate dehydrogenase E1 component subunit alpha: bfmBAA; 2-oxoisovalerate dehydrogenase E1 component subunit beta: bfmBAB.
  Links Thiamin diphosphate + (S)-3-Methyl-2-oxopentanoic acid and 2-Methyl-1-hydroxybutyl-ThPP. (S)-3-Methyl-2-oxopentanoic acid + Thiamin diphosphate <=> 2-Methyl-1-hydroxybutyl-ThPP + CO2 (R07603, EC 1.2.4.4). Catalysed by 2-oxoisovalerate dehydrogenase E1 component subunit alpha: bfmBAA; 2-oxoisovalerate dehydrogenase E1 component subunit beta: bfmBAB.
  Links 2-Methyl-1-hydroxybutyl-ThPP + Enzyme N6-(lipoyl)lysine and Thiamin diphosphate + [Dihydrolipoyllysine-residue (2-methylpropanoyl)transferase] S-(2-methylbutanoyl)dihydrolipoyllysine. 2-Methyl-1-hydroxybutyl-ThPP + Enzyme N6-(lipoyl)lysine <=> [Dihydrolipoyllysine-residue (2-methylpropanoyl)transferase] S-(2-methylbutanoyl)dihydrolipoyllysine + Thiamin diphosphate (R07604, EC 1.2.4.4). Catalysed by 2-oxoisovalerate dehydrogenase E1 component subunit alpha: bfmBAA; 2-oxoisovalerate dehydrogenase E1 component subunit beta: bfmBAB.
  Lipoylprotein <=> Enzyme N6-(lipoyl)lysine. Lipoylprotein + Lipoyl-carrier protein E2 <=> Glycine cleavage system H + Enzyme N6-(lipoyl)lysine (R12426, EC 2.3.1.200). Catalysed by lipoyl amidotransferase: LMOSLCC2482_2571.
  (R)-Lipoate => Lipoyl-AMP. ATP + (R)-Lipoate <=> Diphosphate + Lipoyl-AMP (R07770, EC 6.3.1.20). Catalysed by lipoate---protein ligase: LMOSLCC2482_0808, LMOSLCC2482_0976.
  Octanoic acid => [Lipoyl-carrier protein E2]-N6-octanoyl-L-lysine. ATP + Octanoic acid + Lipoyl-carrier protein E2 <=> [Lipoyl-carrier protein E2]-N6-octanoyl-L-lysine + AMP + Diphosphate (R12429, EC 6.3.1.20). Catalysed by lipoate---protein ligase: LMOSLCC2482_0808, LMOSLCC2482_0976.
  (R)-Lipoate => Lipoylprotein. ATP + (R)-Lipoate + Glycine cleavage system H <=> Lipoylprotein + AMP + Diphosphate (R12433, EC 6.3.1.20). Catalysed by lipoate---protein ligase: LMOSLCC2482_0808, LMOSLCC2482_0976.
  Dihydrolipoate => Dihydrolipoyl-AMP. ATP + Dihydrolipoate <=> Dihydrolipoyl-AMP + Diphosphate (R12434). Catalysed by lipoate---protein ligase: LMOSLCC2482_0808, LMOSLCC2482_0976.
  (R)-Lipoate => Enzyme N6-(lipoyl)lysine. ATP + (R)-Lipoate + Lipoyl-carrier protein E2 <=> Enzyme N6-(lipoyl)lysine + AMP + Diphosphate (R12449, EC 6.3.1.20). Catalysed by lipoate---protein ligase: LMOSLCC2482_0808, LMOSLCC2482_0976.

Compounds on the reference map, across all species
CO2; Ammonia; Pyruvate; Acetyl-CoA; 2-Oxoglutarate; Glycine; Thiamin diphosphate; Succinyl-CoA; Tetrahydrofolate; 3-Methyl-2-oxobutanoic acid; 5,10-Methylenetetrahydrofolate; 4-Methyl-2-oxopentanoate; 2-Oxoadipate; Glutaryl-CoA; 2-Methylpropanoyl-CoA; (S)-3-Methyl-2-oxopentanoic acid; [Protein]-S8-aminomethyldihydrolipoyllysine; Octanoyl-CoA; Lipoylprotein; Dihydrolipoate; 3-Methylbutanoyl-CoA; Dihydrolipoylprotein; 2-(alpha-Hydroxyethyl)thiamine diphosphate; 3-Carboxy-1-hydroxypropyl-ThPP; Octanoyl-[acp]; [Dihydrolipoyllysine-residue succinyltransferase] S-glutaryldihydrolipoyllysine; Octanoic acid; Enzyme N6-(lipoyl)lysine; Enzyme N6-(dihydrolipoyl)lysine; 3-Methyl-1-hydroxybutyl-ThPP; [Dihydrolipoyllysine-residue (2-methylpropanoyl)transferase] S-(3-methylbutanoyl)dihydrolipoyllysine; 2-Methyl-1-hydroxypropyl-ThPP; [Dihydrolipoyllysine-residue (2-methylpropanoyl)transferase] S-(2-methylpropanoyl)dihydrolipoyllysine; 2-Methyl-1-hydroxybutyl-ThPP; [Dihydrolipoyllysine-residue (2-methylpropanoyl)transferase] S-(2-methylbutanoyl)dihydrolipoyllysine; (S)-2-Methylbutanoyl-CoA; Lipoyl-AMP; (R)-Lipoate; [Dihydrolipoyllysine-residue succinyltransferase] S-succinyldihydrolipoyllysine; [Dihydrolipoyllysine-residue acetyltransferase] S-acetyldihydrolipoyllysine; [Glycine cleavage system H]-N6-octanoyl-L-lysine; [Lipoyl-carrier protein E2]-N6-octanoyl-L-lysine; Dihydrolipoyl-AMP; 4-Carboxy-1-hydroxybutyryl-ThPP

Modules complete in this genome
  Glycine cleavage system (M00621)
  Pyruvate oxidation, pyruvate => acetyl-CoA (M00307)

Related pathways
  Citrate cycle (TCA cycle); Fatty acid biosynthesis; Glycine, serine and threonine metabolism; Valine, leucine and isoleucine degradation; Lysine degradation; Pyruvate metabolism
